Cardiolipin Biosynthesis CL(i-12:0/a-25:0/a-25:0/i-22:0) (SMP0050843, PW051751)

Organism: Homo sapiens
Category: Disease

Summary
Cardiolipin (CL) is an important component of the inner mitochondrial membrane where it constitutes about 20% of the total lipid composition. It is essential for the optimal function of numerous enzymes that are involved in mitochondrial energy metabolism. (Wikipedia) Cardiolipin biosynthesis occurs mainly in the mitochondria, but there also exists an alternative synthesis route for CDP-diacylglycerol that takes place in the endoplasmic reticulum. This second route may supplement this pathway. All membrane-localized enzymes are coloured dark green in the image. First, dihydroxyacetone phosphate (or glycerone phosphate) from glycolysis is used by the cytosolic enzyme glycerol-3-phosphate dehydrogenase [NAD(+)] to synthesize sn-glycerol 3-phosphate. Second, the mitochondrial outer membrane enzyme glycerol-3-phosphate acyltransferase esterifies an acyl-group to the sn-1 position of sn-glycerol 3-phosphate to form 1-acyl-sn-glycerol 3-phosphate (lysophosphatidic acid or LPA). Third, the enzyme 1-acyl-sn-glycerol-3-phosphate acyltransferase converts LPA into phosphatidic acid (PA or 1,2-diacyl-sn-glycerol 3-phosphate) by esterifying an acyl-group to the sn-2 position of the glycerol backbone. PA is then transferred to the inner mitochondrial membrane to continue cardiolipin synthesis. Fourth, magnesium-dependent phosphatidate cytidylyltransferase catalyzes the conversion of PA into CDP-diacylglycerol. Fifth, CDP-diacylglycerol--glycerol-3-phosphate 3-phosphatidyltransferase synthesizes phosphatidylglycerophosphate (PGP). Sixth, phosphatidylglycerophosphatase and protein-tyrosine phosphatase dephosphorylates PGP to form phosphatidylglycerol (PG). Last, cardiolipin synthase catalyzes the synthesis of cardiolipin by transferring a phosphatidyl group from a second CDP-diacylglycerol to PG. It requires a divalent metal cation cofactor. Newly synthesized cardiolipins undergo remodeling, a process carried out by the enzyme tafazzin. A mutated tafazzin gene disrupts this post-synthetic remodeling and causes Barth syndrome (BTHS), an X-linked human disease (PMID: 16973164). BTHS patients seem to lack acyl specificity and consequently, many potential cardiolipin species can exist (PMID: 16226238).

Steps
1. NADH + Dihydroxyacetone phosphate + Hydrogen Ion => NAD + Glycerol 3-phosphate; catalysed by Glycerol-3-phosphate dehydrogenase [NAD(+)], cytoplasmic (GPD1)
2. Isododecanoyl-CoA + Glycerol 3-phosphate => Coenzyme A + LPA(i-12:0/0:0); catalysed by Glycerol-3-phosphate acyltransferase 1, mitochondrial (GPAM)
3. LPA(i-12:0/0:0) + Anteisopentacosanoyl-CoA => Coenzyme A + PA(i-12:0/a-25:0); catalysed by 1-acyl-sn-glycerol-3-phosphate acyltransferase epsilon (AGPAT5)
4. PA(i-12:0/a-25:0) + Cytidine triphosphate => CDP-DG(i-12:0/a-25:0) + Pyrophosphate; catalysed by Phosphatidate cytidylyltransferase 2 (CDS2); EC 2.7.7.41
5. CDP-DG(i-12:0/a-25:0) + Glycerol 3-phosphate => Cytidine monophosphate + PGP(i-12:0/a-25:0); catalysed by CDP-diacylglycerol--glycerol-3-phosphate 3-phosphatidyltransferase, mitochondrial (PGS1); EC 2.7.8.5
6. Water + PGP(i-12:0/a-25:0) => PG(i-12:0/a-25:0) + Phosphate; catalysed by Phosphatidylglycerophosphatase and protein-tyrosine phosphatase 1 (PTPMT1)
7. PG(i-12:0/a-25:0) + CDP-DG(a-25:0/i-22:0) => Cytidine monophosphate + CL(i-12:0/a-25:0/a-25:0/i-22:0); catalysed by Cardiolipin synthase (CRLS1)

Linked pathways
Glycolysis via Dihydroxyacetone phosphate

Proteins
Phosphatidate cytidylyltransferase 2 (CDS2, O95674); Cardiolipin synthase (CRLS1, Q9UJA2); CDP-diacylglycerol--glycerol-3-phosphate 3-phosphatidyltransferase, mitochondrial (PGS1, Q32NB8); Glycerol-3-phosphate acyltransferase 1, mitochondrial (GPAM, Q9HCL2); Glycerol-3-phosphate dehydrogenase [NAD(+)], cytoplasmic (GPD1, P21695); Phosphatidylglycerophosphatase and protein-tyrosine phosphatase 1 (PTPMT1, Q8WUK0); 1-acyl-sn-glycerol-3-phosphate acyltransferase epsilon (AGPAT5, Q9NUQ2)

Metabolites
Anteisopentacosanoyl-CoA; CDP-DG(a-25:0/i-22:0); CDP-DG(i-12:0/a-25:0); CL(i-12:0/a-25:0/a-25:0/i-22:0); Coenzyme A; Cytidine monophosphate; Cytidine triphosphate; Dihydroxyacetone phosphate; Glycerol 3-phosphate; Hydrogen Ion; Isododecanoyl-CoA; LPA(i-12:0/0:0); NAD; NADH; PA(i-12:0/a-25:0); PG(i-12:0/a-25:0); PGP(i-12:0/a-25:0); Phosphate; Pyrophosphate; Water

References
PMID 16678169, PMID 21173190, PMID 22409430, PMID 18238778, PMID 16460752, PMID 24549054, PMID 7772607, PMID 14702039, PMID 17974005